Urea cycle in Staphylococcus aureus M1510
Subsystem of AGORA2 Staphylococcus aureus M1510, a genome-scale metabolic model of Staphylococcus aureus M1510, version 2.01. It holds 6 reactions and 6 genes.

- Acetyl-CoA + L-glutamate → N-acetyl-L-glutamate(2-) + CoA + H+ in the cytosol. N-acetylglutamate synthase (EC 2.3.1.1), encoded by 1169277.3.130_19_1.peg or 1169277.3.130_19_1.peg. MetaNetX MNXR30582.
- N(2)-acetyl-L-ornithine + H2O ⇌ Acetate + Ornithine in the cytosol. Acetylornithine deacetylase, reversible (EC 3.5.1.14, 3.5.1.16), encoded by 1169277.3.132.peg. MetaNetX MNXR30607.
- Carbamoyl phosphate + Ornithine ⇌ L-citrulline + H+ + phosphate in the cytosol. ornithine carbamoyltransferase (EC 2.1.3.3), encoded by 1169277.3.1091_21.peg or 1169277.3.2623_21.peg. MetaNetX MNXR51003.
- 2-acetamido-5-oxopentanoate + NADP+ + phosphate ⇌ N-acetyl-L-gamma-glutamyl phosphate(3-) + H+ + NADPH in the cytosol. N-acetyl-g-glutamyl-phosphate reductase (EC 1.2.1.38), encoded by 1169277.3.129.peg. MetaNetX MNXR571.
- L-arginine + H2O → Ornithine + Urea in the cytosol. Arginase (EC 3.5.3.1), encoded by WWS_RS14970. Rhea 20572; KEGG R00551; MetaNetX MNXR95945.
- S-Adenosylmethioninamine + Putrescine → 5-Methylthioadenosine + H+ + Spermidine in the cytosol. Spermidine Synthase (EC 2.5.1.16), no gene assigned. KEGG R01920; MetaNetX MNXR95860.

Genes: 1169277.3.130_19_1.peg, 1169277.3.132.peg, 1169277.3.129.peg, WWS_RS14970, 1169277.3.1091_21.peg, 1169277.3.2623_21.peg